Organism: Homo sapiens
Category: Metabolic

Description
A triglyceride (TG, triacylglycerol, TAG, or triacylglyceride) is an ester derived from glycerol and three fatty acids. Triglycerides are the main constituents of body fat in humans and other animals, as well as vegetable fat. They are also present in the blood to enable the bidirectional transference of adipose fat and blood glucose from the liver, and are a major component of human skin oils. (Wikipedia) De novo biosynthesis of triglycerides is also known as the phosphatidic acid pathway, and it is mainly associated with the liver and adipose tissue. All membrane-localized enzymes are coloured dark green in the image. First, dihydroxyacetone phosphate (or glycerone phosphate) from glycolysis is used by the cytosolic enzyme glycerol-3-phosphate dehydrogenase [NAD(+)] to synthesize sn-glycerol 3-phosphate. Second, the mitochondrial outer membrane enzyme glycerol-3-phosphate acyltransferase esterifies an acyl-group to the sn-1 position of sn-glycerol 3-phosphate to form 1-acyl-sn-glycerol 3-phosphate (lysophosphatidic acid or LPA). The next three steps are localized to the endoplasmic reticulum membrane. The enzyme 1-acyl-sn-glycerol-3-phosphate acyltransferase converts LPA into phosphatidic acid (1,2-diacyl-sn-glycerol 3-phosphate) by esterifying an acyl-group to the sn-2 position of the glycerol backbone. Next, magnesium-dependent phosphatidate phosphatase catalyzes the conversion of phosphatidic acid into diacylglycerol. Last, the enzyme diacylglycerol O-acyltransferase synthesizes triacylglycerol from diacylglycerol and a fatty acyl-CoA.

Steps
1. NADH + Dihydroxyacetone phosphate + Hydrogen Ion => NAD + Glycerol 3-phosphate; catalysed by Glycerol-3-phosphate dehydrogenase [NAD(+)], cytoplasmic (GPD1)
2. Docosanoyl-CoA + Glycerol 3-phosphate => Coenzyme A + LPA(22:0/0:0); catalysed by Glycerol-3-phosphate acyltransferase 1, mitochondrial (GPAM)
3. Isoheptadecanoyl-CoA + LPA(22:0/0:0) => Coenzyme A + PA(22:0/i-17:0); catalysed by 1-acyl-sn-glycerol-3-phosphate acyltransferase alpha (AGPAT1)
4. PA(22:0/i-17:0) + Water => DG(22:0/i-17:0/0:0) + Phosphate; catalysed by Phosphatidate phosphatase LPIN1 (LPIN1)
5. DG(22:0/i-17:0/0:0) + Anteisopentacosanoyl-CoA => Coenzyme A + TG(22:0/i-17:0/a-25:0); catalysed by Diacylglycerol O-acyltransferase 1 (DGAT1)

Linked pathways
Glycolysis via Dihydroxyacetone phosphate

Proteins
Glycerol-3-phosphate acyltransferase 1, mitochondrial (GPAM, Q9HCL2); Glycerol-3-phosphate dehydrogenase [NAD(+)], cytoplasmic (GPD1, P21695); 1-acyl-sn-glycerol-3-phosphate acyltransferase alpha (AGPAT1, Q99943); Diacylglycerol O-acyltransferase 1 (DGAT1, O75907); Phosphatidate phosphatase LPIN1 (LPIN1, Q14693)

Metabolites
Anteisopentacosanoyl-CoA; Coenzyme A; DG(22:0/i-17:0/0:0); Dihydroxyacetone phosphate; Docosanoyl-CoA; Glycerol 3-phosphate; Hydrogen Ion; Isoheptadecanoyl-CoA; LPA(22:0/0:0); NAD; NADH; PA(22:0/i-17:0); Phosphate; TG(22:0/i-17:0/a-25:0); Water

References
PMID 18238778, PMID 21873652, PMID 16214399, PMID 8944226, PMID 24549054, PMID 7772607, PMID 14702039, PMID 17974005

Pathway: De Novo Triacylglycerol Biosynthesis TG(22:0/i-17:0/a-25:0) (SMP0036640, PW037542)